One subsystem of Shewanella_amazonensis_SB2B_SEED_model (yw595/SEED), a genome-scale metabolic model of Shewanella amazonensis SB2B: 7 reactions and 11 genes.

- H2O + Phosphoenolpyruvate + D-Erythrose4-phosphate -> Phosphate + H+ + DAHP in the cytosol. Phosphoenolpyruvate:D-erythrose-4-phosphate (EC 4.1.2.15), encoded by (peg.1947) or (peg.615) or (peg.842 and peg.843) or (peg.846).
- DAHP -> Phosphate + H+ + 5-Dehydroquinate in the cytosol. 2-Dehydro-3-deoxy-D-arabino-heptonate 7-phosphate phosphate-lyase (EC 4.2.3.4), encoded by peg.3169.
- 5-Dehydroquinate -> H2O + 3-Dehydroshikimate in the cytosol. 3-Dehydroquinate hydro-lyase (EC 4.2.1.10), encoded by peg.3006.
- NADP + Shikimate <-> NADPH + H+ + 3-Dehydroshikimate in the cytosol. Shikimate:NADP+ 5-oxidoreductase (EC 1.1.1.282), encoded by peg.48.
- ATP + Shikimate <-> ADP + 3-phosphoshikimate in the cytosol. ATP:shikimate 3-phosphotransferase (EC 2.7.1.71), encoded by peg.3170.
- Phosphoenolpyruvate + 3-phosphoshikimate <-> Phosphate + H+ + 5-O--1-Carboxyvinyl-3-phosphoshikimate in the cytosol. Phosphoenolpyruvate:3-phosphoshikimate (EC 2.5.1.19), encoded by peg.1638.
- 5-O--1-Carboxyvinyl-3-phosphoshikimate -> Phosphate + H+ + Chorismate in the cytosol. 5-O-(1-Carboxyvinyl)-3-phosphoshikimate phosphate-lyase (EC 4.2.3.5), encoded by peg.2027.

Subsystem: Common Pathway For Synthesis of Aromatic Compounds (DAHP synthase to chorismate)